Nucleotide Salvage Pathway in an organism or community that the file does not name
Subsystem of iCR744 (SophiaSantos/DesignOptimizationMicrobialCommunities), a genome-scale metabolic model of an organism or community that the file does not name. It holds 45 reactions.
The model file names no subsystems; reactions are grouped by the subsystem or pathway that their identifiers have in BiGG, VMH, KEGG or MetaCyc, so a group may be only a fragment of its pathway.

reaction | equation | compartment | EC | gene rule | PMID
GUAD: Guanine deaminase | h + h2o + gua -> xan + nh4 | cytosol | 3.5.4.3 | - | -
CSND: Cytosine deaminase | h + csn + h2o -> ura + nh4 | cytosol | 3.5.4.1 | - | -
UPPRT: Uracil phosphoribosyltransferase | ura + prpp -> ppi + ump | cytosol | 2.4.2.9 | - | -
UMPK: UMP kinase | atp + ump <-> adp + udp | cytosol | 2.7.4.14, 2.7.4.22, 2.7.4.4 | - | -
DURIPP: Deoxyuridine phosphorylase | duri + pi <-> ura + 2dr1p | cytosol | 2.4.2.1, 2.4.2.2, 2.4.2.3 | - | -
TMDPP: Thymidine phosphorylase | thymd + pi <-> thym + 2dr1p | cytosol | 2.4.2.2, 2.4.2.4 | - | -
DADA: Deoxyadenosine deaminase | h + dad-2 + h2o -> din + nh4 | cytosol | 3.5.4.4 | - | -
DADK: Deoxyadenylate kinase | atp + damp <-> dadp + adp | cytosol | 2.7.4.11, 2.7.4.13, 2.7.4.3 | - | -
NDPK8: Nucleoside-diphosphate kinase (ATP:dADP) | atp + dadp <-> datp + adp | cytosol | 2.7.4.6 | - | -
AP4AH: Ap4A hydrolase | ap4a + h2o -> 2 h + 2 adp | cytosol | 3.6.1.41 | - | -
ADK1: Adenylate kinase | amp + atp <-> 2 adp | cytosol | 2.7.4.3 | - | -
ADK3: Adentylate kinase (GTP) | amp + gtp <-> gdp + adp | cytosol | 2.7.4.10, 2.7.4.4 | - | -
ADK4: Adentylate kinase (ITP) | amp + itp <-> idp + adp | cytosol | - | - | -
CYTK1: Cytidylate kinase (CMP) | atp + cmp <-> adp + cdp | cytosol | 2.7.4.14, 2.7.4.25 | - | -
RNDR3: Ribonucleoside-diphosphate reductase (CDP) | trdrd + cdp -> dcdp + trdox + h2o | cytosol | 1.17.4.1 | - | -
CYTK2: Cytidylate kinase (dCMP) | atp + dcmp <-> dcdp + adp | cytosol | 2.7.4.13, 2.7.4.14, 2.7.4.25 | - | -
NDPK7: Nucleoside-diphosphate kinase (ATP:dCDP) | dcdp + atp <-> dctp + adp | cytosol | 2.7.4.6 | - | -
DCTPD: DCTP deaminase | h + dctp + h2o -> dutp + nh4 | cytosol | 3.5.4.13 | - | -
DUTPDP: DUTP diphosphatase | dutp + h2o -> ppi + h + dump | cytosol | 3.6.1.-, 3.6.1.23, 3.6.1.9 | - | -
TMDS: Thymidylate synthase | dump + mlthf -> dhf + dtmp | cytosol | 2.1.1.45 | - | -
DTMPK: DTMP kinase | atp + dtmp <-> dtdp + adp | cytosol | 2.7.4.12, 2.7.4.13, 2.7.4.9 | - | -
NDPK4: Nucleoside-diphosphate kinase (ATP:dTDP) | dtdp + atp <-> dttp + adp | cytosol | 2.7.4.6 | - | -
NDPK6: Nucleoside-diphosphate kinase (ATP:dUDP) | atp + dudp <-> dutp + adp | cytosol | 2.7.4.6 | - | -
NDPK3: Nucleoside-diphosphate kinase (ATP:CDP) | atp + cdp <-> ctp + adp | cytosol | 2.7.4.6 | - | -
RNTR3: Ribonucleoside triphosphate reductase  CTP | ctp + trdrd -> trdox + dctp + h2o | cytosol | 1.17.4.2 | - | -
DGK1: Deoxyguanylate kinase (dGMP:ATP) | dgmp + atp <-> dgdp + adp | cytosol | 2.7.4.12, 2.7.4.13, 2.7.4.8 | - | -
NDPK5: Nucleoside-diphosphate kinase (ATP:dGDP) | atp + dgdp <-> dgtp + adp | cytosol | 2.7.4.6 | - | -
ADNK1: Adenosine kinase | atp + adn -> amp + h + adp | cytosol | 2.7.1.20, 2.7.1.74 | - | -
AMPN: AMP nucleosidase | amp + h2o -> r5p + ade | cytosol | 3.2.2.4 | - | -
ADPT: Adenine phosphoribosyltransferase | ade + prpp -> amp + ppi | cytosol | 2.4.2.7, 2.4.2.8 | - | -
ADD: Adenine deaminase | h + ade + h2o -> nh4 + hxan | cytosol | 3.5.4.2 | - | -
GP4GH: Gp4G hydrolase | gp4g + h2o -> 2 h + 2 gdp | cytosol | - | - | -
RNDR2: Ribonucleoside-diphosphate reductase (GDP) | gdp + trdrd -> trdox + h2o + dgdp | cytosol | 1.17.4.1 | - | -
RNDR1: Ribonucleoside-diphosphate reductase (ADP) | trdrd + adp -> trdox + h2o + dadp | cytosol | 1.17.4.1 | - | -
RNDR4: Ribonucleoside-diphosphate reductase (UDP) | trdrd + udp -> trdox + h2o + dudp | cytosol | 1.17.4.1 | - | -
NDPK2: Nucleoside-diphosphate kinase (ATP:UDP) | atp + udp <-> utp + adp | cytosol | 2.7.4.6 | - | -
RNTR4: Ribonucleoside triphosphate reductase  UTP | utp + trdrd -> trdox + dutp + h2o | cytosol | 1.17.4.2 | - | -
NDPK1: Nucleoside-diphosphate kinase (ATP:GDP) | gdp + atp <-> gtp + adp | cytosol | 2.7.4.6 | - | -
TMDK1: Thymidine kinase (ATP:thymidine) | thymd + atp -> h + dtmp + adp | cytosol | 2.7.1.145, 2.7.1.21 | - | -
AP5AH: Ap5A hydrolase | ap5a + h2o -> 2 h + atp + adp | cytosol | 3.6.1.61 | - | -
DURIK1: Deoxyuridine kinase (ATP:Deoxyuridine) | atp + duri -> h + dump + adp | cytosol | 2.7.1.145, 2.7.1.21 | - | -
GK1: Guanylate kinase (GMP:ATP) | gmp + atp <-> gdp + adp | cytosol | 2.7.4.8 | - | -
RNTR2: Ribonucleoside triphosphate reductase  GTP | gtp + trdrd -> trdox + dgtp + h2o | cytosol | 1.17.4.2 | - | -
RNTR1: Ribonucleoside triphosphate reductase  ATP | atp + trdrd -> datp + trdox + h2o | cytosol | 1.17.4.2 | - | -
ADA: Adenosine deaminase | h + h2o + adn -> nh4 + ins | cytosol | 3.5.4.4 | - | -